Amino sugar and nucleotide sugar metabolism in Anaeromassilibacillus sp. An172
Subsystem of 1965570.0 (lanl/friendlyNets), a genome-scale metabolic model of Anaeromassilibacillus sp. An172. It holds 10 reactions and 9 genes.
The model file names no subsystems; reactions are grouped by the subsystem or pathway that their identifiers have in BiGG, VMH, KEGG or MetaCyc, so a group may be only a fragment of its pathway.

- N-Acetyl-D-glucosamine 6-phosphate + H2O ⇌ Acetate + D-Glucosamine phosphate in the cytosol. N-Acetyl-D-glucosamine-6-phosphate amidohydrolase (EC 3.5.1.25), encoded by WP_087376985.1.
- H2O + D-Glucosamine phosphate → NH3 + D-fructose-6-phosphate in the cytosol. D-glucosamine-6-phosphate aminohydrolase (ketol isomerizing) (EC 3.5.99.6), encoded by WP_087376983.1.
- D-Glucosamine1-phosphate ⇌ D-Glucosamine phosphate in the cytosol. D-Glucosamine 1-phosphate 1,6-phosphomutase (EC 5.4.2.10), encoded by WP_087379930.1.
- NADP + UDP-MurNAc ⇌ UDP-N-acetylglucosamine enolpyruvate + NADPH + H+ in the cytosol. UDP-N-acetylmuramate:NADP+ oxidoreductase (EC 1.1.1.158, 1.3.1.98), encoded by WP_087379016.1.
- Chitobiose + H2O → 2 N-Acetyl-D-glucosamine in the cytosol. chitobiose N-acetylglucosaminohydrolase (EC 3.2.1.52), encoded by WP_158096206.1 or WP_087378967.1.
- D-Glucosamine1-phosphate + Acetyl-CoA → N-Acetyl-D-glucosamine1-phosphate + CoA + H+ in the cytosol. Acetyl-CoA:D-glucosamine-1-phosphate N-acetyltransferase (EC 2.3.1.157), encoded by WP_087377454.1.
- UTP + N-Acetyl-D-glucosamine1-phosphate → PPi + UDP-N-acetylglucosamine in the cytosol. UTP:N-acetyl-alpha-D-glucosamine-1-phosphate uridylyltransferase (EC 2.7.7.23), encoded by WP_087377454.1.
- UDP-N-acetylglucosamine + Phosphoenolpyruvate → Phosphate + UDP-N-acetylglucosamine enolpyruvate in the cytosol. Phosphoenolpyruvate:UDP-N-acetyl-D-glucosamine 1-carboxyvinyl-transferase (EC 2.5.1.7), encoded by WP_087377947.1 or WP_204245185.1.
- UDP-N-acetylglucosamine → UDP-N-acetyl-D-galactosamine in the cytosol. UDP-N-acetyl-D-glucosamine 4-epimerase (EC 5.1.3.2, 5.1.3.7), no gene assigned.
- UDP-N-acetylglucosamine → UDP-N-acetyl-D-mannosamine in the cytosol. UDP-N-acetyl-D-glucosamine 2-epimerase (EC 5.1.3.14), no gene assigned.

Genes: WP_087376985.1, WP_087376983.1, WP_087379016.1, WP_087377947.1, WP_204245185.1, WP_158096206.1, WP_087378967.1, WP_087377454.1, WP_087379930.1